The Consensus Genome-Scale Metabolic Model of Yeast (ankueken/concordant_complexes): Fructose and mannose metabolism
Organism: Saccharomyces cerevisiae S288C
18 reactions and 21 genes.

- D-fructose 1-phosphate <=> D-glyceraldehyde + dihydroxyacetone phosphate in the cytoplasm. D-fructose 1-phosphate D-glyceraldehyde-3-phosphate-lyase, encoded by FBA1.
- D-fructose 1,6-bisphosphate <=> dihydroxyacetone phosphate + glyceraldehyde 3-phosphate in the cytoplasm. fructose-bisphosphate aldolase, encoded by FBA1.
- sedoheptulose 1,7-bisphosphate <=> D-erythrose 4-phosphate + dihydroxyacetone phosphate in the cytoplasm. sedoheptulose 1,7-bisphosphate D-glyceraldehyde-3-phosphate-lyase, encoded by FBA1.
- dihydroxyacetone phosphate <=> glyceraldehyde 3-phosphate in the cytoplasm. triose-phosphate isomerase, encoded by TPI1.
- D-glucitol + NAD => D-fructose + H+ + NADH in the cytoplasm. D-sorbitol dehydrogenase (D-fructose producing), encoded by SOR2 or SOR1.
- ATP + D-fructose => ADP + D-fructose 6-phosphate + H+ in the cytoplasm. hexokinase (D-fructose:ATP), encoded by NGK1 or HXK1 or HXK2.
- ATP + D-fructose 6-phosphate => ADP + beta-D-fructose 2,6-bisphosphate + H+ in the cytoplasm. 6-phosphofructo-2-kinase, encoded by PFK26 or PFK27.
- beta-D-fructose 2,6-bisphosphate + H2O => D-fructose 6-phosphate + phosphate in the cytoplasm. fructose-2,6-bisphosphate 2-phosphatase, encoded by YLR345W or FBP26.
- D-mannose 6-phosphate <=> D-fructose 6-phosphate in the cytoplasm. mannose-6-phosphate isomerase, encoded by PMI40. NOTES: alternative MetaNetX ID MNXR124423 (PR #220)
- ATP + D-fructose 6-phosphate => ADP + D-fructose 1,6-bisphosphate + H+ in the cytoplasm. phosphofructokinase, encoded by PFK2 or (PFK1 and PFK2).
- D-fructose 1,6-bisphosphate + H2O => D-fructose 6-phosphate + phosphate in the cytoplasm. fructose-bisphosphatase, encoded by FBP1. NOTES: alternative MetaNetX ID MNXR144209 (PR #220)
- ATP + glycerone => ADP + dihydroxyacetone phosphate + H+ in the cytoplasm. dihydroxyacetone kinase, encoded by DAK2 or DAK1.
- ATP + D-glucose => ADP + D-glucose 6-phosphate + H+ in the cytoplasm. hexokinase (D-glucose:ATP), encoded by NGK1 or GLK1 or HXK1 or HXK2 or EMI2. Alternative Name: ATP D-glucose 6-phosphotransferase
- ATP + D-mannose => ADP + D-mannose 6-phosphate + H+ in the cytoplasm. hexokinase (D-mannose:ATP), encoded by NGK1 or HXK1 or HXK2.
- D-mannose 1-phosphate <=> D-mannose 6-phosphate in the cytoplasm. phosphomannomutase, encoded by SEC53.
- L-glucitol + NAD => H+ + L-sorbose + NADH in the cytoplasm. L-sorbitol dehydrogenase (L-sorbose-producing), encoded by SOR1.
- D-mannose 1-phosphate + GTP + H+ => diphosphate + GDP-alpha-D-mannose in the cytoplasm. mannose-1-phosphate guanylyltransferase, encoded by PSA1.
- ATP + sedoheptulose 7-phosphate => ADP + H+ + sedoheptulose 1,7-bisphosphate in the cytoplasm. phosphofructokinase (s7p), encoded by PFK2 or (PFK1 and PFK2).

Genes: PFK26, PFK27, FBA1, SOR2, SOR1, DAK2, DAK1, YLR345W, FBP26, FBP1, NGK1, HXK1, HXK2, GLK1, EMI2, PSA1, PMI40, PFK2, PFK1, SEC53, TPI1